# Metabolic pathways - Bordetella hinzii (part 4 of 9)
KEGG pathway bhz01100
Organism: Bordetella hinzii (Prokaryotes > Bacteria > Betaproteobacteria > Bordetella)
Projected from a reference pathway through KEGG orthologs, so not all of it need apply to this organism.

[Proline degradation, proline => glutamate (module M00970, complete in this genome)]
(2) (S)-1-Pyrroline-5-carboxylate <=> L-Glutamate 5-semialdehyde. L-Glutamate 5-semialdehyde <=> (S)-1-Pyrroline-5-carboxylate + H2O (R03314). Non-enzymatic.
(3) L-Glutamate 5-semialdehyde <=> L-Glutamate. L-Glutamate 5-semialdehyde + NADP+ + H2O <=> L-Glutamate + NADPH + H+ (R13148, EC 1.2.1.88). Catalysed by RHH-type transcriptional regulator, proline utilization regulon repressor / proline dehydrogenase / delta 1-pyrroline-5-carboxylate dehydrogenase: putA.

[UDP-ManNAcA biosynthesis, UDP-GlcNAc => UDP-ManNAcA (module M01014, complete in this genome)]
(1) UDP-N-acetyl-alpha-D-glucosamine <=> UDP-N-acetyl-D-mannosamine (R00420, EC 5.1.3.14). Catalysed by UDP-N-acetylglucosamine 2-epimerase (non-hydrolysing): wecB (ACR54_03889).
(2) UDP-N-acetyl-D-mannosamine <=> UDP-N-acetyl-D-mannosaminouronate. UDP-N-acetyl-D-mannosamine + 2 NAD+ + H2O <=> UDP-N-acetyl-D-mannosaminouronate + 2 NADH + 2 H+ (R03317, EC 1.1.1.336). Catalysed by UDP-N-acetyl-D-mannosaminuronic acid dehydrogenase: wbpA_3 (ACR54_03888).

[Tetrahydrofolate biosynthesis, GTP => THF (module M00126, partly present)]
(1) GTP <=> Formamidopyrimidine nucleoside triphosphate. Reaction R00428 (folE2), as in step 1 of module M00988.
(2) Formamidopyrimidine nucleoside triphosphate <=> 2,5-Diaminopyrimidine nucleoside triphosphate. Reaction R05046 (folE2), as in step 2 of module M00988.
(3) 2,5-Diaminopyrimidine nucleoside triphosphate <=> 2,5-Diamino-6-(5'-triphosphoryl-3',4'-trihydroxy-2'-oxopentyl)-amino-4-oxopyrimidine. Reaction R05048 (folE2), as in step 3 of module M00988.
(4) 2,5-Diamino-6-(5'-triphosphoryl-3',4'-trihydroxy-2'-oxopentyl)-amino-4-oxopyrimidine <=> 7,8-Dihydroneopterin 3'-triphosphate. Reaction R04639 (folE2), as in step 4 of module M00988.
(5) 7,8-Dihydroneopterin 3'-triphosphate <=> Dihydroneopterin phosphate. Reaction R04638. No gene is listed for this step.
(6) Dihydroneopterin phosphate <=> 7,8-Dihydroneopterin. Reaction R04621. No gene is listed for this step.
(7) 7,8-Dihydroneopterin <=> 6-(Hydroxymethyl)-7,8-dihydropterin. 7,8-Dihydroneopterin <=> Glycolaldehyde + 6-(Hydroxymethyl)-7,8-dihydropterin (R03504, EC 4.1.2.25). Catalysed by 7,8-dihydroneopterin aldolase/epimerase/oxygenase: folB (ACR54_04335).
(8) 6-(Hydroxymethyl)-7,8-dihydropterin <=> 6-Hydroxymethyl-7,8-dihydropterin diphosphate. ATP + 6-(Hydroxymethyl)-7,8-dihydropterin <=> AMP + 6-Hydroxymethyl-7,8-dihydropterin diphosphate (R03503, EC 2.7.6.3). Catalysed by 2-amino-4-hydroxy-6-hydroxymethyldihydropteridine diphosphokinase: folK (ACR54_03830).
(9) From the product of step 7: 6-(Hydroxymethyl)-7,8-dihydropterin <=> Dihydropteroate. 6-(Hydroxymethyl)-7,8-dihydropterin + 4-Aminobenzoate <=> Dihydropteroate + H2O (R03066, EC 2.5.1.15). Catalysed by dihydropteroate synthase: folP (ACR54_01593).
(10) From the product of step 8: 6-Hydroxymethyl-7,8-dihydropterin diphosphate <=> Dihydropteroate. 6-Hydroxymethyl-7,8-dihydropterin diphosphate + 4-Aminobenzoate <=> Diphosphate + Dihydropteroate (R03067, EC 2.5.1.15). Catalysed by dihydropteroate synthase: folP.
(11) Dihydropteroate <=> Dihydrofolate. ATP + Dihydropteroate + L-Glutamate <=> ADP + Orthophosphate + Dihydrofolate (R02237, EC 6.3.2.12, 6.3.2.17). Catalysed by dihydrofolate synthase / folylpolyglutamate synthase: folC (ACR54_02644).
(12) Dihydrofolate <=> Tetrahydrofolate. Tetrahydrofolate + NAD+ <=> Dihydrofolate + NADH + H+ (R00936, EC 1.5.1.3). Catalysed by dihydrofolate reductase: dhfrIII (ACR54_00711). Alternatively: Tetrahydrofolate + NADP+ <=> Dihydrofolate + NADPH + H+ (R00939, EC 1.5.1.3). Catalysed by dihydrofolate reductase: dhfrIII.

[KDO2-lipid A biosynthesis, Raetz pathway, LpxL-LpxM type (module M00060, partly present)]
(1) UDP-N-acetyl-alpha-D-glucosamine <=> UDP-3-O-(3-hydroxytetradecanoyl)-N-acetylglucosamine. (3R)-3-Hydroxytetradecanoyl-[acyl-carrier protein] + UDP-N-acetyl-alpha-D-glucosamine <=> Acyl-carrier protein + UDP-3-O-(3-hydroxytetradecanoyl)-N-acetylglucosamine (R04567, EC 2.3.1.129). Catalysed by UDP-N-acetylglucosamine acyltransferase: lpxA (ACR54_02624).
(2) UDP-3-O-(3-hydroxytetradecanoyl)-N-acetylglucosamine <=> UDP-3-O-(3-hydroxytetradecanoyl)-D-glucosamine. UDP-3-O-(3-hydroxytetradecanoyl)-N-acetylglucosamine + H2O <=> UDP-3-O-(3-hydroxytetradecanoyl)-D-glucosamine + Acetate (R04587, EC 3.5.1.108). Catalysed by UDP-3-O-[3-hydroxymyristoyl] N-acetylglucosamine deacetylase: lpxC (ACR54_03935).
(3) UDP-3-O-(3-hydroxytetradecanoyl)-D-glucosamine <=> UDP-2,3-bis(3-hydroxytetradecanoyl)glucosamine. UDP-3-O-(3-hydroxytetradecanoyl)-D-glucosamine + (3R)-3-Hydroxytetradecanoyl-[acyl-carrier protein] <=> UDP-2,3-bis(3-hydroxytetradecanoyl)glucosamine + Acyl-carrier protein (R04550, EC 2.3.1.191). Catalysed by UDP-3-O-[3-hydroxymyristoyl] glucosamine N-acyltransferase: lpxD (ACR54_02626).
(4) UDP-2,3-bis(3-hydroxytetradecanoyl)glucosamine <=> Lipid X. UDP-2,3-bis(3-hydroxytetradecanoyl)glucosamine + H2O <=> UMP + Lipid X (R04549, EC 3.6.1.54). Catalysed by UDP-2,3-diacylglucosamine hydrolase: lpxH_1 (ACR54_01219).
(5) UDP-2,3-bis(3-hydroxytetradecanoyl)glucosamine + Lipid X <=> Lipid A disaccharide. UDP-2,3-bis(3-hydroxytetradecanoyl)glucosamine + Lipid X <=> UDP + Lipid A disaccharide (R04606, EC 2.4.1.182). Catalysed by lipid-A-disaccharide synthase: lpxB (ACR54_02623).
(6) Lipid A disaccharide <=> 2,3,2'3'-Tetrakis(3-hydroxytetradecanoyl)-D-glucosaminyl-1,6-beta-D-glucosamine 1,4'-bisphosphate. ATP + Lipid A disaccharide <=> ADP + 2,3,2'3'-Tetrakis(3-hydroxytetradecanoyl)-D-glucosaminyl-1,6-beta-D-glucosamine 1,4'-bisphosphate (R04657, EC 2.7.1.130). Catalysed by tetraacyldisaccharide 4'-kinase: lpxK (ACR54_02835).
(7) 2,3,2'3'-Tetrakis(3-hydroxytetradecanoyl)-D-glucosaminyl-1,6-beta-D-glucosamine 1,4'-bisphosphate <=> 3-Deoxy-D-manno-octulosonyl-lipid IV(A). 2,3,2'3'-Tetrakis(3-hydroxytetradecanoyl)-D-glucosaminyl-1,6-beta-D-glucosamine 1,4'-bisphosphate + CMP-3-deoxy-D-manno-octulosonate <=> 3-Deoxy-D-manno-octulosonyl-lipid IV(A) + CMP (R04658, EC 2.4.99.12). Catalysed by 3-deoxy-D-manno-octulosonic-acid transferase: waaA (ACR54_00148).
(8) 3-Deoxy-D-manno-octulosonyl-lipid IV(A) <=> KDO2-lipid IVA. 3-Deoxy-D-manno-octulosonyl-lipid IV(A) + CMP-3-deoxy-D-manno-octulosonate <=> KDO2-lipid IVA + CMP (R05074, EC 2.4.99.13). Catalysed by 3-deoxy-D-manno-octulosonic-acid transferase: waaA.
(9) KDO2-lipid IVA <=> Lauroyl-KDO2-lipid IV(A). Dodecanoyl-[acyl-carrier protein] + KDO2-lipid IVA <=> Lauroyl-KDO2-lipid IV(A) + Acyl-carrier protein (R05146, EC 2.3.1.241). Catalysed by Kdo2-lipid IVA lauroyltransferase/acyltransferase: htrB_1 (ACR54_00179), htrB_2 (ACR54_00180).
(10) Lauroyl-KDO2-lipid IV(A) <=> KDO2-lipid A. Reaction R05075. No gene is listed for this step.

[Dicarboxylate-hydroxybutyrate cycle (module M00374, partly present)]
(1) Acetyl-CoA <=> Pyruvate. Reaction R01196. No gene is listed for this step.
(2) Pyruvate <=> Phosphoenolpyruvate. ATP + Pyruvate + H2O <=> AMP + Phosphoenolpyruvate + Orthophosphate (R00199, EC 2.7.9.2). Catalysed by pyruvate, water dikinase: ppsA (ACR54_02618).
(3) Phosphoenolpyruvate <=> Oxaloacetate. Orthophosphate + Oxaloacetate <=> H2O + Phosphoenolpyruvate + CO2 (R00345, EC 4.1.1.31). Catalysed by phosphoenolpyruvate carboxylase: ppc (ACR54_00375).
(4) Oxaloacetate <=> (S)-Malate. Reaction R00342 (mdh), as in step 10 of module M00009.
(5) (S)-Malate <=> Fumarate. Reaction R01082 (fumB_2, ttdA, fumB_1, fumC), as in step 9 of module M00009.
(6) Fumarate <=> Succinate. Reaction R02164 (frdA, sdhA, frdB, sdhB, sdhC, sdhD), as in step 8 of module M00009.
(7) Succinate <=> Succinyl-CoA. Reaction R00405 (sucD_2, sucC_1), as in step 7 of module M00009.
(8) Succinyl-CoA <=> Succinate semialdehyde. Reaction R09280. No gene is listed for this step.
(9) Succinate semialdehyde <=> 4-Hydroxybutanoic acid. Reaction R09281. No gene is listed for this step.
(10) 4-Hydroxybutanoic acid <=> 4-Hydroxybutyryl-CoA. Reaction R09279. No gene is listed for this step.
(11) 4-Hydroxybutyryl-CoA <=> Crotonoyl-CoA. Reaction R10782. No gene is listed for this step.
(12) Crotonoyl-CoA <=> (S)-3-Hydroxybutanoyl-CoA. Reaction R03026 (echA8_10, caiD_1, paaG_1, fadB_2, echA8_6, paaF_2, fadJ_1, fadJ_2), as in step 26 of module M00087.
(13) (S)-3-Hydroxybutanoyl-CoA <=> Acetoacetyl-CoA. Reaction R01975 (fadJ_1, fadJ_2, fadN), as in step 27 of module M00087.
(14) Acetoacetyl-CoA <=> Acetyl-CoA. Reaction R00238 (ACR54_01255, fadA_3, ACR54_02418, bktB, fadA_4, thlA, fadA_1, fadA_2), as in step 28 of module M00087.

[Methionine biosynthesis, aspartate => homoserine => methionine (module M00017, partly present)]
(1) L-Aspartate <=> 4-Phospho-L-aspartate. Reaction R00480 (lysC), as in step 1 of module M00016.
(2) 4-Phospho-L-aspartate <=> L-Aspartate 4-semialdehyde. Reaction R02291 (asd), as in step 2 of module M00016.
(3) L-Aspartate 4-semialdehyde <=> L-Homoserine. Reaction R01773 (hom), as in step 3 of module M00018. Alternatively: Reaction R01775 (hom), as in step 3 of module M00018.
(4) L-Homoserine <=> O-Succinyl-L-homoserine. Succinyl-CoA + L-Homoserine <=> CoA + O-Succinyl-L-homoserine (R01777, EC 2.3.1.46). Catalysed by homoserine O-acetyltransferase/O-succinyltransferase: metX (ACR54_04290).
(5) O-Succinyl-L-homoserine <=> L-Cystathionine. Reaction R03260. No gene is listed for this step.
(6) From the product of step 3: L-Homoserine <=> O-Phospho-L-homoserine. Reaction R01771 (thrB), as in step 4 of module M00018.
(7) O-Phospho-L-homoserine <=> L-Cystathionine. Reaction R13363. No gene is listed for this step.
(8) L-Cystathionine <=> L-Homocysteine. L-Cystathionine + H2O <=> L-Homocysteine + Ammonia + Pyruvate (R01286, EC 4.4.1.13). Catalysed by cysteine-S-conjugate beta-lyase: metC_1 (ACR54_00638), metC_2 (ACR54_04555).
(9) L-Homocysteine <=> L-Methionine. 5-Methyltetrahydrofolate + L-Homocysteine <=> Tetrahydrofolate + L-Methionine (R00946, EC 2.1.1.13). Catalysed by 5-methyltetrahydrofolate--homocysteine methyltransferase: metH (ACR54_04190). Alternatively: 5-Methyltetrahydropteroyltri-L-glutamate + L-Homocysteine <=> Tetrahydropteroyltri-L-glutamate + L-Methionine (R04405, EC 2.1.1.14). Catalysed by 5-methyltetrahydropteroyltriglutamate--homocysteine methyltransferase: metE_1 (ACR54_01756), metE_2 (ACR54_04405).

[Photorespiration (module M00532, partly present)]
(1) D-Ribulose 1,5-bisphosphate <=> 2-Phosphoglycolate + 3-Phospho-D-glycerate. Reaction R03140. No gene is listed for this step.
(2) 2-Phosphoglycolate <=> Glycolate. 2-Phosphoglycolate + H2O <=> Glycolate + Orthophosphate (R01334, EC 3.1.3.18). Catalysed by phosphoglycolate phosphatase: gph_1 (ACR54_00254), cbbZC_1 (ACR54_03310), cbbZC_2 (ACR54_04343).
(3) Glycolate + Oxygen <=> Glyoxylate + Hydrogen peroxide (R00475, EC 1.1.3.15). Catalysed by glycolate dehydrogenase FAD-linked subunit: ACR54_02908; glycolate dehydrogenase FAD-binding subunit: ACR54_02907; glycolate dehydrogenase iron-sulfur subunit: lutA (ACR54_02906).
(4) Hydrogen peroxide => Oxygen. 2 Hydrogen peroxide <=> Oxygen + 2 H2O (R00009, EC 1.11.1.6). Catalysed by catalase: katB (ACR54_00883).
(5) From the product of step 3: Glyoxylate + L-Glutamate <=> 2-Oxoglutarate + Glycine. Glycine + 2-Oxoglutarate <=> Glyoxylate + L-Glutamate (R00372, EC 2.6.1.44, 2.6.1.-). Catalysed by alanine-glyoxylate transaminase / serine-glyoxylate transaminase / serine-pyruvate transaminase: ACR54_00894; 2-aminoadipate transaminase: lysN_1 (ACR54_00127), lysN_2 (ACR54_00240).
- Alternative to step 5: Glyoxylate <=> Glycine. L-Alanine + Glyoxylate <=> Pyruvate + Glycine (R00369, EC 2.6.1.44, 2.6.1.-). Catalysed by alanine-glyoxylate transaminase / serine-glyoxylate transaminase / serine-pyruvate transaminase: ACR54_00894; 2-aminoadipate transaminase: lysN_1, lysN_2.
(6) Glycine <=> L-Serine. 5,10-Methylenetetrahydrofolate + Glycine + H2O <=> Tetrahydrofolate + L-Serine (R00945, EC 2.1.2.1). Catalysed by glycine hydroxymethyltransferase: glyA2_1 (ACR54_00474), glyA2_2 (ACR54_04068).
(7) L-Serine + Glyoxylate <=> Hydroxypyruvate + Glycine (R00588, EC 2.6.1.45). Catalysed by alanine-glyoxylate transaminase / serine-glyoxylate transaminase / serine-pyruvate transaminase: ACR54_00894.
(8) Hydroxypyruvate <=> D-Glycerate. D-Glycerate + NAD+ <=> Hydroxypyruvate + NADH + H+ (R01388, EC 1.1.1.26, 1.1.1.81). Catalysed by glyoxylate reductase: ghrB_3 (ACR54_01064); glyoxylate/hydroxypyruvate reductase: ghrA_1 (ACR54_00659), ghrA_2 (ACR54_01166), ghrA_3 (ACR54_02962). Alternatively: D-Glycerate + NADP+ <=> Hydroxypyruvate + NADPH + H+ (R01392, EC 1.1.1.79, 1.1.1.81). Catalysed by glyoxylate/hydroxypyruvate reductase: ghrA_1, ghrA_2, ghrA_3.
(9) D-Glycerate <=> 3-Phospho-D-glycerate. Reaction R01514. No gene is listed for this step.
(10) From the product of step 7: Glycine <=> Ammonia. Reaction R01221 (gcvP, pdhD, lpdA, lpd_1, lpd_2, gcvT, gcvH), as in step 4 of module M00621.

[Catechol meta-cleavage, catechol => acetyl-CoA / 4-methylcatechol => propanoyl-CoA (module M00569, partly present)]
(1) Catechol <=> 2-Hydroxymuconate semialdehyde. Reaction R00816. No gene is listed for this step.
(2) 2-Hydroxymuconate semialdehyde <=> 2-Hydroxymuconate. 2-Hydroxymuconate semialdehyde + NAD+ + H2O <=> 2-Hydroxymuconate + NADH + H+ (R02762, EC 1.2.1.85). Catalysed by aminomuconate-semialdehyde/2-hydroxymuconate-6-semialdehyde dehydrogenase: amnC_1 (ACR54_00824).
(3) 2-Hydroxymuconate <=> gamma-Oxalocrotonate (R03966, EC 5.3.2.6). Catalysed by 4-oxalocrotonate tautomerase: xylH (ACR54_03502).
(4) gamma-Oxalocrotonate <=> 2-Hydroxy-2,4-pentadienoate. gamma-Oxalocrotonate <=> 2-Hydroxy-2,4-pentadienoate + CO2 (R02602, EC 4.1.1.77). Catalysed by 2-oxo-3-hexenedioate decarboxylase: amnE (ACR54_00827).
(5) 2-Hydroxy-2,4-pentadienoate <=> 4-Hydroxy-2-oxopentanoate. 2-Hydroxy-2,4-pentadienoate + H2O <=> 4-Hydroxy-2-oxopentanoate (R02601, EC 4.2.1.80). Catalysed by 2-keto-4-pentenoate hydratase: mhpD (ACR54_00826).
(6) 4-Hydroxy-2-oxopentanoate <=> Pyruvate + Acetaldehyde. Acetaldehyde + Pyruvate <=> 4-Hydroxy-2-oxopentanoate (R00750, EC 4.1.3.39). Catalysed by 4-hydroxy 2-oxovalerate aldolase: mhpE (ACR54_00829).
(7) Acetaldehyde <=> Acetyl-CoA. Acetaldehyde + CoA + NAD+ <=> Acetyl-CoA + NADH + H+ (R00228, EC 1.2.1.10). Catalysed by acetaldehyde dehydrogenase: mhpF (ACR54_00828).
(8) New starting compound: 4-Methylcatechol <=> 2-Hydroxy-5-methyl-cis,cis-muconic semialdehyde. Reaction R05295. No gene is listed for this step.
(9) 2-Hydroxy-5-methyl-cis,cis-muconic semialdehyde <=> 2-Hydroxy-5-methyl-cis,cis-muconate. 2-Hydroxy-5-methyl-cis,cis-muconic semialdehyde + NAD+ + H2O <=> 2-Hydroxy-5-methyl-cis,cis-muconate + NADH + H+ (R05353, EC 1.2.1.85). Catalysed by aminomuconate-semialdehyde/2-hydroxymuconate-6-semialdehyde dehydrogenase: amnC_1.
(10) 2-Hydroxy-5-methyl-cis,cis-muconate <=> 2-Oxo-5-methyl-cis-muconate (R05389, EC 5.3.2.6). Catalysed by 4-oxalocrotonate tautomerase: xylH.
(11) 2-Oxo-5-methyl-cis-muconate <=> 2-Hydroxy-cis-hex-2,4-dienoate. 2-Oxo-5-methyl-cis-muconate <=> 2-Hydroxy-cis-hex-2,4-dienoate + CO2 (R05374, EC 4.1.1.77). Catalysed by 2-oxo-3-hexenedioate decarboxylase: amnE.
(12) 2-Hydroxy-cis-hex-2,4-dienoate <=> 4-Hydroxy-2-oxohexanoic acid. Reaction R05864. No gene is listed for this step.
(13) 4-Hydroxy-2-oxohexanoic acid <=> Pyruvate + Propanal. Reaction R05298. No gene is listed for this step.
(14) Propanal <=> Propanoyl-CoA. Reaction R09097. No gene is listed for this step.

[Riboflavin biosynthesis, plants and bacteria, GTP => riboflavin/FMN/FAD (module M00125, partly present)]
(1) GTP <=> 2,5-Diamino-6-(5-phospho-D-ribosylamino)pyrimidin-4(3H)-one. GTP + 4 H2O <=> Formate + 2,5-Diamino-6-(5-phospho-D-ribosylamino)pyrimidin-4(3H)-one + 2 Orthophosphate (R00425, EC 3.5.4.25). Catalysed by 3,4-dihydroxy 2-butanone 4-phosphate synthase / GTP cyclohydrolase II: ribBA (ACR54_00789).
(2) 2,5-Diamino-6-(5-phospho-D-ribosylamino)pyrimidin-4(3H)-one <=> 5-Amino-6-(5'-phosphoribosylamino)uracil. 2,5-Diamino-6-(5-phospho-D-ribosylamino)pyrimidin-4(3H)-one + H2O <=> 5-Amino-6-(5'-phosphoribosylamino)uracil + Ammonia (R03459, EC 3.5.4.26). Catalysed by diaminohydroxyphosphoribosylaminopyrimidine deaminase / 5-amino-6-(5-phosphoribosylamino)uracil reductase: ribD (ACR54_04064).
(3) 5-Amino-6-(5'-phosphoribosylamino)uracil <=> 5-Amino-6-(5'-phospho-D-ribitylamino)uracil. 5-Amino-6-(5'-phospho-D-ribitylamino)uracil + NADP+ <=> 5-Amino-6-(5'-phosphoribosylamino)uracil + NADPH + H+ (R03458, EC 1.1.1.193). Catalysed by diaminohydroxyphosphoribosylaminopyrimidine deaminase / 5-amino-6-(5-phosphoribosylamino)uracil reductase: ribD.
(4) 5-Amino-6-(5'-phospho-D-ribitylamino)uracil <=> 5-Amino-6-(1-D-ribitylamino)uracil. Reaction R07280. No gene is listed for this step.
(5) New starting compound: D-Ribulose 5-phosphate <=> L-3,4-Dihydroxybutan-2-one 4-phosphate. D-Ribulose 5-phosphate <=> L-3,4-Dihydroxybutan-2-one 4-phosphate + Formate (R07281, EC 4.1.99.12). Catalysed by 3,4-dihydroxy 2-butanone 4-phosphate synthase: ribB (ACR54_04586); 3,4-dihydroxy 2-butanone 4-phosphate synthase / GTP cyclohydrolase II: ribBA.
(6) 5-Amino-6-(1-D-ribitylamino)uracil + L-3,4-Dihydroxybutan-2-one 4-phosphate <=> 6,7-Dimethyl-8-(D-ribityl)lumazine. 5-Amino-6-(1-D-ribitylamino)uracil + L-3,4-Dihydroxybutan-2-one 4-phosphate <=> 6,7-Dimethyl-8-(D-ribityl)lumazine + 2 H2O + Orthophosphate (R04457, EC 2.5.1.78). Catalysed by 6,7-dimethyl-8-ribityllumazine synthase: ribH (ACR54_00790).
(7) 6,7-Dimethyl-8-(D-ribityl)lumazine <=> Riboflavin. 2 6,7-Dimethyl-8-(D-ribityl)lumazine <=> Riboflavin + 5-Amino-6-(1-D-ribitylamino)uracil (R00066, EC 2.5.1.9). Catalysed by riboflavin synthase: ribE (ACR54_04063).
(8) Riboflavin <=> FMN. ATP + Riboflavin <=> ADP + FMN (R00549, EC 2.7.1.26). Catalysed by riboflavin kinase / FMN adenylyltransferase: ribF (ACR54_01909).
(9) FMN <=> FAD. ATP + FMN <=> Diphosphate + FAD (R00161, EC 2.7.7.2). Catalysed by riboflavin kinase / FMN adenylyltransferase: ribF.

[Glycolysis (Embden-Meyerhof pathway), glucose => pyruvate (module M00001, partly present)]
(1) alpha-D-Glucose <=> alpha-D-Glucose 6-phosphate. Reaction R01786 or R02189 or R09085. No gene is listed for this step.
(2) alpha-D-Glucose 6-phosphate <=> D-Fructose 6-phosphate (R13199, EC 5.3.1.9). Catalysed by glucose-6-phosphate isomerase: pgi (ACR54_00724).
(3) D-Fructose 6-phosphate <=> D-Fructose 1,6-bisphosphate. Reaction R00756 or R05805. No gene is listed for this step.
(4) D-Fructose 1,6-bisphosphate <=> Glycerone phosphate + D-Glyceraldehyde 3-phosphate. Reaction R01068 (fda), as in step 7 of module M00003.
(5) Glycerone phosphate <=> D-Glyceraldehyde 3-phosphate. Reaction R01015 (tpiA), as in step 6 of module M00003.
(6) D-Glyceraldehyde 3-phosphate <=> 3-Phospho-D-glyceroyl phosphate. Reaction R01061 (gap), as in step 5 of module M00003.
(7) 3-Phospho-D-glyceroyl phosphate <=> 3-Phospho-D-glycerate. Reaction R01512 (pgk), as in step 4 of module M00003.
(8) 3-Phospho-D-glycerate <=> 2-Phospho-D-glycerate. Reaction R01518 (gpmA, pspA), as in step 3 of module M00003.
(9) 2-Phospho-D-glycerate <=> Phosphoenolpyruvate. Reaction R00658 (eno_1, eno_2), as in step 2 of module M00003.
(10) Phosphoenolpyruvate <=> Pyruvate. ATP + Pyruvate <=> ADP + Phosphoenolpyruvate (R00200, EC 2.7.1.40). Catalysed by pyruvate kinase: pykA (ACR54_03851).

[C5 isoprenoid biosynthesis, non-mevalonate pathway (module M00096, partly present)]
(1) D-Glyceraldehyde 3-phosphate + Pyruvate <=> 1-Deoxy-D-xylulose 5-phosphate. Pyruvate + D-Glyceraldehyde 3-phosphate <=> 1-Deoxy-D-xylulose 5-phosphate + CO2 (R05636, EC 2.2.1.7). Catalysed by 1-deoxy-D-xylulose-5-phosphate synthase: dxs_2 (ACR54_02932).
(2) 1-Deoxy-D-xylulose 5-phosphate <=> 2-C-Methyl-D-erythritol 4-phosphate. 2-C-Methyl-D-erythritol 4-phosphate + NADP+ <=> 1-Deoxy-D-xylulose 5-phosphate + NADPH + H+ (R05688, EC 1.1.1.267). Catalysed by 1-deoxy-D-xylulose-5-phosphate reductoisomerase: dxr (ACR54_02630).
(3) 2-C-Methyl-D-erythritol 4-phosphate <=> 4-(Cytidine 5'-diphospho)-2-C-methyl-D-erythritol. 2-C-Methyl-D-erythritol 4-phosphate + CTP <=> 4-(Cytidine 5'-diphospho)-2-C-methyl-D-erythritol + Diphosphate (R05633, EC 2.7.7.60). Catalysed by 2-C-methyl-D-erythritol 4-phosphate cytidylyltransferase: ispD (ACR54_03364).
(4) 4-(Cytidine 5'-diphospho)-2-C-methyl-D-erythritol <=> 2-Phospho-4-(cytidine 5'-diphospho)-2-C-methyl-D-erythritol. 4-(Cytidine 5'-diphospho)-2-C-methyl-D-erythritol + ATP <=> 2-Phospho-4-(cytidine 5'-diphospho)-2-C-methyl-D-erythritol + ADP (R05634, EC 2.7.1.148). Catalysed by 4-diphosphocytidyl-2-C-methyl-D-erythritol kinase: ispE (ACR54_00741).
(5) 2-Phospho-4-(cytidine 5'-diphospho)-2-C-methyl-D-erythritol <=> 2-C-Methyl-D-erythritol 2,4-cyclodiphosphate. 2-Phospho-4-(cytidine 5'-diphospho)-2-C-methyl-D-erythritol <=> 2-C-Methyl-D-erythritol 2,4-cyclodiphosphate + CMP (R05637, EC 4.6.1.12). Catalysed by 2-C-methyl-D-erythritol 2,4-cyclodiphosphate synthase: ispF (ACR54_03363).
(6) 2-C-Methyl-D-erythritol 2,4-cyclodiphosphate <=> 1-Hydroxy-2-methyl-2-butenyl 4-diphosphate. 2-C-Methyl-D-erythritol 2,4-cyclodiphosphate + 2 Reduced ferredoxin <=> 1-Hydroxy-2-methyl-2-butenyl 4-diphosphate + H2O + 2 Oxidized ferredoxin (R08689, EC 1.17.7.1). Catalysed by (E)-4-hydroxy-3-methylbut-2-enyl-diphosphate synthase: ispG (ACR54_03442). Alternatively: 1-Hydroxy-2-methyl-2-butenyl 4-diphosphate + H2O + Oxidized flavodoxin <=> 2-C-Methyl-D-erythritol 2,4-cyclodiphosphate + Reduced flavodoxin (R10859, EC 1.17.7.3). Catalysed by (E)-4-hydroxy-3-methylbut-2-enyl-diphosphate synthase: ispG.
(7) 1-Hydroxy-2-methyl-2-butenyl 4-diphosphate <=> Isopentenyl diphosphate. 1-Hydroxy-2-methyl-2-butenyl 4-diphosphate + 2 Reduced ferredoxin + 2 H+ <=> Isopentenyl diphosphate + 2 Oxidized ferredoxin + H2O (R05884, EC 1.17.7.4). Catalysed by 4-hydroxy-3-methylbut-2-en-1-yl diphosphate reductase: ispH (ACR54_01360).
(8) Isopentenyl diphosphate <=> Dimethylallyl diphosphate. Reaction R01123. No gene is listed for this step.

[Lysine degradation, bacteria, L-lysine => glutarate => succinate/acetyl-CoA (module M00957, partly present)]
(1) L-Lysine <=> 5-Aminopentanamide. Reaction R00449. No gene is listed for this step.
(2) 5-Aminopentanamide <=> 5-Aminopentanoate. Reaction R02273. No gene is listed for this step.
(3) 5-Aminopentanoate <=> 5-Oxopentanoate. 5-Aminopentanoate + 2-Oxoglutarate <=> 5-Oxopentanoate + L-Glutamate (R02274, EC 2.6.1.48). Catalysed by 4-aminobutyrate aminotransferase / (S)-3-amino-2-methylpropionate transaminase / 5-aminovalerate transaminase: gabT, puuE_2.
(4) 5-Oxopentanoate <=> Glutarate. 5-Oxopentanoate + NAD+ + H2O <=> Glutarate + NADH + H+ (R02401, EC 1.2.1.20). Catalysed by succinate-semialdehyde dehydrogenase / glutarate-semialdehyde dehydrogenase: araE_1, davD, gabD_2, araE_2.
(5) Glutarate + 2-Oxoglutarate <=> (S)-2-Hydroxyglutarate + Succinate. Glutarate + 2-Oxoglutarate + Oxygen <=> (S)-2-Hydroxyglutarate + Succinate + CO2 (R12216, EC 1.14.11.64). Catalysed by glutarate dioxygenase: ACR54_03871.
(6) (S)-2-Hydroxyglutarate <=> 2-Oxoglutarate. Reaction R12217. No gene is listed for this step.
(7) From the product of step 4: Glutarate <=> Glutaryl-CoA. Glutarate + Succinyl-CoA <=> Glutaryl-CoA + Succinate (R13035, EC 2.8.3.-). Catalysed by glutaryl-CoA transferase: bbsF_4 (ACR54_01124), bbsF_6 (ACR54_01618), bbsF_11 (ACR54_04302).
(8) Glutaryl-CoA <=> Crotonoyl-CoA. Glutaryl-CoA + Electron-transferring flavoprotein <=> Crotonoyl-CoA + Reduced electron-transferring flavoprotein + CO2 (R02488, EC 1.3.8.6). Catalysed by glutaryl-CoA dehydrogenase: mmgC_3 (ACR54_01556).
(9) Crotonoyl-CoA <=> (S)-3-Hydroxybutanoyl-CoA. Reaction R03026 (echA8_10, caiD_1, paaG_1, fadB_2, echA8_6, paaF_2, fadJ_1, fadJ_2), as in step 26 of module M00087.
(10) (S)-3-Hydroxybutanoyl-CoA <=> Acetoacetyl-CoA. Reaction R01975 (fadJ_1, fadJ_2, fadN), as in step 27 of module M00087.
(11) Acetoacetyl-CoA <=> Acetyl-CoA. Reaction R00238 (ACR54_01255, fadA_3, ACR54_02418, bktB, fadA_4, thlA, fadA_1, fadA_2), as in step 28 of module M00087.

[Phenylacetate degradation, phenylaxetate => acetyl-CoA/succinyl-CoA (module M00878, partly present)]
(1) Phenylacetic acid <=> Phenylacetyl-CoA. ATP + Phenylacetic acid + CoA <=> AMP + Diphosphate + Phenylacetyl-CoA (R02539, EC 6.2.1.30). Catalysed by phenylacetate-CoA ligase: paaK_1 (ACR54_01627), paaK_2 (ACR54_03037).
(2) Phenylacetyl-CoA <=> 2-(1,2-Epoxy-1,2-dihydrophenyl)acetyl-CoA. Phenylacetyl-CoA + Oxygen + NADPH + H+ <=> 2-(1,2-Epoxy-1,2-dihydrophenyl)acetyl-CoA + H2O + NADP+ (R09838, EC 1.14.13.149). Catalysed by ring-1,2-phenylacetyl-CoA epoxidase subunit PaaA: paaA (ACR54_03045); ring-1,2-phenylacetyl-CoA epoxidase subunit PaaB: paaB (ACR54_03044); ring-1,2-phenylacetyl-CoA epoxidase subunit PaaC: paaC (ACR54_03043); ring-1,2-phenylacetyl-CoA epoxidase subunit PaaD: paaD (ACR54_03042); ring-1,2-phenylacetyl-CoA epoxidase subunit PaaE: paaE (ACR54_03041).
(3) 2-(1,2-Epoxy-1,2-dihydrophenyl)acetyl-CoA <=> 2-Oxepin-2(3H)-ylideneacetyl-CoA (R09837, EC 5.3.3.18). Catalysed by 2-(1,2-epoxy-1,2-dihydrophenyl)acetyl-CoA isomerase: fadB_1 (ACR54_01950), paaG_2 (ACR54_03039).
(4) 2-Oxepin-2(3H)-ylideneacetyl-CoA <=> 3-Oxo-5,6-dehydrosuberyl-CoA semialdehyde. Reaction R09836. No gene is listed for this step.
(5) 3-Oxo-5,6-dehydrosuberyl-CoA semialdehyde <=> 3-Oxo-5,6-dehydrosuberyl-CoA. Reaction R09820. No gene is listed for this step.
(6) 3-Oxo-5,6-dehydrosuberyl-CoA <=> 5-Carboxy-2-pentenoyl-CoA. 3-Oxo-5,6-dehydrosuberyl-CoA + CoA <=> 5-Carboxy-2-pentenoyl-CoA + Acetyl-CoA (R09839, EC 2.3.1.223). Catalysed by 2-(1,2-epoxy-1,2-dihydrophenyl)acetyl-CoA isomerase: fadB_1, paaG_2.
(7) 5-Carboxy-2-pentenoyl-CoA <=> (3S)-3-Hydroxyadipyl-CoA. 5-Carboxy-2-pentenoyl-CoA + H2O <=> (3S)-3-Hydroxyadipyl-CoA (R06942, EC 4.2.1.17). Catalysed by enoyl-CoA hydratase: echA8_10; 3-hydroxyacyl-CoA dehydrogenase / enoyl-CoA hydratase / 3-hydroxybutyryl-CoA epimerase: fadJ_1, fadJ_2.
(8) (3S)-3-Hydroxyadipyl-CoA <=> 3-Oxoadipyl-CoA. (3S)-3-Hydroxyadipyl-CoA + NAD+ <=> 3-Oxoadipyl-CoA + NADH + H+ (R06941, EC 1.1.1.157, 1.1.1.35). Catalysed by 3-hydroxybutyryl-CoA dehydrogenase: mmgB_1 (ACR54_00274), mmgB_2 (ACR54_00374), paaH_1 (ACR54_02766), paaH_2 (ACR54_04301); 3-hydroxyacyl-CoA dehydrogenase / enoyl-CoA hydratase / 3-hydroxybutyryl-CoA epimerase: fadJ_1, fadJ_2.
(9) 3-Oxoadipyl-CoA <=> Succinyl-CoA. Succinyl-CoA + Acetyl-CoA <=> CoA + 3-Oxoadipyl-CoA (R00829, EC 2.3.1.16). Catalysed by acetyl-CoA acyltransferase: fadA_1, fadA_2.

[De novo pyrimidine biosynthesis, glutamine (+ PRPP) => UMP (module M00051, partly present)]
(1) L-Glutamine <=> Carbamoyl phosphate. 2 ATP + L-Glutamine + HCO3- + H2O <=> 2 ADP + Orthophosphate + L-Glutamate + Carbamoyl phosphate (R00575, EC 6.3.5.5). Catalysed by carbamoyl-phosphate synthase large subunit: carB (ACR54_01578); carbamoyl-phosphate synthase small subunit: carA (ACR54_01577).
(2) Carbamoyl phosphate <=> N-Carbamoyl-L-aspartate. Carbamoyl phosphate + L-Aspartate <=> Orthophosphate + N-Carbamoyl-L-aspartate (R01397, EC 2.1.3.2). Catalysed by aspartate carbamoyltransferase catalytic subunit: pyrB_1 (ACR54_01747), pyrB_2 (ACR54_04129).
(3) N-Carbamoyl-L-aspartate <=> (S)-Dihydroorotate. (S)-Dihydroorotate + H2O <=> N-Carbamoyl-L-aspartate (R01993, EC 3.5.2.3). Catalysed by dihydroorotase: pyrC_1 (ACR54_03951), pyrC_2 (ACR54_04128).
(4) (S)-Dihydroorotate <=> Orotate. (S)-Dihydroorotate + Quinone <=> Orotate + Hydroquinone (R01868, EC 1.3.5.2). Catalysed by dihydroorotate dehydrogenase: pyrD (ACR54_00975).
(5) Orotate + 5-Phospho-alpha-D-ribose 1-diphosphate <=> Orotidine 5'-phosphate. Orotidine 5'-phosphate + Diphosphate <=> Orotate + 5-Phospho-alpha-D-ribose 1-diphosphate (R01870, EC 2.4.2.10). Catalysed by orotate phosphoribosyltransferase: pyrE (ACR54_04282).
(6) Orotidine 5'-phosphate <=> UMP. Orotidine 5'-phosphate <=> UMP + CO2 (R00965, EC 4.1.1.23). Catalysed by orotidine-5'-phosphate decarboxylase: ACR54_00795.

[NAD biosynthesis, tryptophan => quinolinate => NAD (module M00912, partly present)]
(1) L-Tryptophan <=> L-Formylkynurenine. L-Tryptophan + Oxygen <=> L-Formylkynurenine (R00678, EC 1.13.11.11). Catalysed by tryptophan 2,3-dioxygenase: kynA (ACR54_01356).
(2) L-Formylkynurenine <=> L-Kynurenine. L-Formylkynurenine + H2O <=> Formate + L-Kynurenine (R01959, EC 3.5.1.9). Catalysed by arylformamidase: nlhH_2 (ACR54_00831), ACR54_00832, nlhH_3 (ACR54_04153); arylformamidase: kynB (ACR54_01357).
(3) L-Kynurenine <=> 3-Hydroxy-L-kynurenine. Reaction R01960. No gene is listed for this step.
(4) 3-Hydroxy-L-kynurenine <=> 3-Hydroxyanthranilate. 3-Hydroxy-L-kynurenine + H2O <=> 3-Hydroxyanthranilate + L-Alanine (R02668, EC 3.7.1.3). Catalysed by kynureninase: kynU_1 (ACR54_00250).
(5) 3-Hydroxyanthranilate <=> 2-Amino-3-carboxymuconate semialdehyde. Reaction R02665. No gene is listed for this step.
(6) 2-Amino-3-carboxymuconate semialdehyde <=> Quinolinate. Quinolinate + H2O <=> 2-Amino-3-carboxymuconate semialdehyde (R04293). Non-enzymatic.
(7) Quinolinate <=> Nicotinate D-ribonucleotide. Nicotinate D-ribonucleotide + Diphosphate + CO2 <=> Quinolinate + 5-Phospho-alpha-D-ribose 1-diphosphate (R03348, EC 2.4.2.19). Catalysed by nicotinate-nucleotide pyrophosphorylase (carboxylating): nadC (ACR54_04023).
(8) Nicotinate D-ribonucleotide <=> Deamino-NAD+. ATP + Nicotinate D-ribonucleotide <=> Diphosphate + Deamino-NAD+ (R03005, EC 2.7.7.18). Catalysed by nicotinate-nucleotide adenylyltransferase: nadD (ACR54_02969).
(9) Deamino-NAD+ <=> NAD+. ATP + Deamino-NAD+ + L-Glutamine + H2O <=> AMP + Diphosphate + NAD+ + L-Glutamate (R00257, EC 6.3.5.1). Catalysed by NAD+ synthase (glutamine-hydrolysing): nadE (ACR54_02737).

[Thiamine biosynthesis, prokaryotes, AIR (+ DXP/tyrosine) => TMP/TPP (module M00127, partly present)]
(1) Sulfur-carrier protein <=> Adenylyl-[sulfur-carrier protein]. Reaction R07459. No gene is listed for this step.
(2) Adenylyl-[sulfur-carrier protein] <=> Thiocarboxy-[sulfur-carrier protein]. Reaction R07461. No gene is listed for this step.
(3) New starting compound: L-Tyrosine <=> Iminoglycine. Reaction R10246. No gene is listed for this step.
(4) 1-Deoxy-D-xylulose 5-phosphate + Iminoglycine + Thiocarboxy-[sulfur-carrier protein] <=> 2-[(2R,5Z)-2-Carboxy-4-methylthiazol-5(2H)-ylidene]ethyl phosphate. 1-Deoxy-D-xylulose 5-phosphate + Iminoglycine + Thiocarboxy-[sulfur-carrier protein] <=> 2-[(2R,5Z)-2-Carboxy-4-methylthiazol-5(2H)-ylidene]ethyl phosphate + Sulfur-carrier protein + 2 H2O (R10247, EC 2.8.1.10). Catalysed by thiazole synthase: thiG (ACR54_04194).
